Glycerolipid metabolism in Mycobacterium kubicae
Subsystem of 120959.22 (emmamglass/ProbioticsAndWomensHealth), a genome-scale metabolic model of Mycobacterium kubicae. It holds 9 reactions and 52 genes.
The model file names no subsystems; reactions are grouped by the subsystem or pathway that their identifiers have in BiGG, VMH, KEGG or MetaCyc, so a group may be only a fragment of its pathway.
Gene identifiers with a prefix, such as mul:MUL_1818, appear to be sequence matches in KEGG and can belong to other species.

1. Acyl-Coa:1,2-Diacyl-Sn-Glycerol O-Acyltransferase, EC 2.3.1.20
   Triglyceride + CoA <-> 1,2-Diacyl-sn-glycerol + Acyl-CoA  (cytosol)
   Genes: mul:MUL_1818 or mkn:MKAN_12945 or mkn:MKAN_21475 or mkn:MKAN_16620 or mxe:MYXE_33240 or mmae:MMARE11_24860 or mav:MAV_0214 or mkn:MKAN_00750 or mmc:Mmcs_4183 or mcx:BN42_30011 or mkn:MKAN_15880 or mcb:Mycch_1107 or rhs:A3Q41_00978 or mkn:MKAN_13680 or mcv:BN43_70028 or mchi:AN480_03145 or mhad:B586_10030 or mmae:MMARE11_37190 or mfj:MFLOJ_09510

2. Diacylglycerol Acylhydrolase, EC 3.1.1.3, 3.1.1.79
   H2O + 1,2-Diacyl-sn-glycerol <-> Carboxylic acid + Glyceride + H+  (cytosol)
   Genes: mkn:MKAN_22530 or mcx:BN42_41114 or mcx:BN42_41116 or rhs:A3Q41_01124 or mcz:BN45_60086 or scu:SCE1572_50720 or mmae:MMARE11_14600 or mli:MULP_01676 or mtu:Rv3097c or mkn:MKAN_22565 or mmi:MMAR_1547 or mcz:BN45_60087

3. Monoacylglycerol Acylhydrolase, EC 3.1.1.23, 3.1.1.79
   H2O + Glyceride <-> Carboxylic acid + H+ + Glycerol  (cytosol)
   Genes: pla:Plav_1082 or rhw:BFN03_00240

4. ATP:glycerol 3-phosphotransferase, EC 2.7.1.30
   ATP + Glycerol <-> ADP + H+ + Glycerol-3-phosphate  (cytosol)
   Genes: mkn:MKAN_13295

5. Sn-Glycerol-3-Phosphate Phosphohydrolase, EC 3.1.3.21
   Glycerol-3-phosphate + H2O -> Glycerol + Phosphate  (cytosol)
   Genes: mmi:MMAR_2497 or mhib:MHIB_13000 or jte:ASJ30_01335

6. ATP:1,2-diacylglycerol 3-phosphotransferase, EC 2.7.1.107
   ATP + 1,2-Diacyl-sn-glycerol <-> ADP + H+ + 1,2-diacyl-sn-glycerol 3-phosphate  (cytosol)
   Genes: mkn:MKAN_03390 or chk:D4L85_19870 or bcn:Bcen_1660

7. UDPglucose:1,2-diacylglycerol 3-D-glucosyltransferase, EC 2.4.1.157, 2.4.1.336
   UDP-glucose + 1,2-Diacyl-sn-glycerol <-> Glcbeta1->3acyl2Gro + UDP  (cytosol)
   Genes: gob:Gobs_4704

8. Triacylglycerol acylhydrolase, EC 3.1.1.3
   H2O + Triglyceride <-> 1,2-Diacyl-sn-glycerol + Fatty acid + H+  (cytosol)
   Genes: mkn:MKAN_22530 or mcx:BN42_41114 or mcx:BN42_41116 or rhs:A3Q41_01124 or mcz:BN45_60086 or scu:SCE1572_50720 or mmae:MMARE11_14600 or mli:MULP_01676 or mtu:Rv3097c or mkn:MKAN_22565 or mmi:MMAR_1547 or mcz:BN45_60087

9. D-Glyceraldehyde:Nad+ Oxidoreductase, EC 1.2.1.3
   D-Glyceraldehyde + H2O + NAD -> Glycerate + NADH + 2 H+  (cytosol)
   Genes: mft:XA26_02710 or mchi:AN480_05245 or mchi:AN480_20955 or cgd:CR3_4330 or mit:OCO_12500 or mid:MIP_07359 or mav:MAV_5147 or myo:OEM_06140 or mia:OCU_11780 or mkn:MKAN_05790 or sld:T261_0279